Vibrionaceae_NWS_MAG_00017_testmultiplegenomes (TheMEMOLab/SalmonMicrobialGenomeAtlas_SMGA): Purine metabolism
Organism: an organism or community that the file does not name
74 reactions and 66 genes.
The model file names no subsystems; reactions are grouped by the subsystem or pathway that their identifiers have in BiGG, VMH, KEGG or MetaCyc, so a group may be only a fragment of its pathway.

1. ATP diphosphohydrolase diphosphate forming, EC 3.6.1.8
   ATP + H2O → 2 H+ + Diphosphate + AMP  (cytosol)
   Genes: Vibrionaceae_NWS_MAG_00017__testmultiplegenomes.RAST.CDS.1873 or Vibrionaceae_NWS_MAG_00017__testmultiplegenomes.RAST.CDS.3092

2. ATP diphosphate lyase cyclizing 3 5 cyclic AMP forming, EC 4.6.1.1
   ATP → H+ + Diphosphate + CAMP  (cytosol)
   Genes: Vibrionaceae_NWS_MAG_00017__testmultiplegenomes.RAST.CDS.1189

3. adenosine 3 5 phosphate 5 nucleotidohydrolase, EC 3.1.4.17, 3.1.4.53
   H2O + CAMP ⇌ H+ + AMP  (cytosol)
   Genes: Vibrionaceae_NWS_MAG_00017__testmultiplegenomes.RAST.CDS.1683

4. P1 P4 bis5 adenosyl tetraphosphate nucleotidebisphosphohydrolase, EC 3.6.1.41
   H2O + P1,P4-Bis(5'-adenosyl) tetraphosphate → 2 ADP  (cytosol)
   Genes: Vibrionaceae_NWS_MAG_00017__testmultiplegenomes.RAST.CDS.767

5. ATP AMP phosphotransferase, EC 2.7.4.3
   ATP + H+ + AMP ⇌ 2 ADP  (cytosol)
   Genes: Vibrionaceae_NWS_MAG_00017__testmultiplegenomes.RAST.CDS.3145

6. Urea amidohydrolase, EC 3.5.1.5
   H2O + 2 H+ + Urea → CO2 + 2 Ammonium  (cytosol)
   Genes: (Vibrionaceae_NWS_MAG_00017__testmultiplegenomes.RAST.CDS.338 and Vibrionaceae_NWS_MAG_00017__testmultiplegenomes.RAST.CDS.339 and Vibrionaceae_NWS_MAG_00017__testmultiplegenomes.RAST.CDS.2599 and Vibrionaceae_NWS_MAG_00017__testmultiplegenomes.RAST.CDS.2598) or (Vibrionaceae_NWS_MAG_00017__testmultiplegenomes.RAST.CDS.1813 and Vibrionaceae_NWS_MAG_00017__testmultiplegenomes.RAST.CDS.1814 and (Vibrionaceae_NWS_MAG_00017__testmultiplegenomes.RAST.CDS.337 or Vibrionaceae_NWS_MAG_00017__testmultiplegenomes.RAST.CDS.1812))

7. Adenosine 5 monophosphate phosphohydrolase, EC 3.1.3.5
   H2O + AMP → Phosphate + Adenosine  (cytosol)
   Genes: Vibrionaceae_NWS_MAG_00017__testmultiplegenomes.RAST.CDS.1731 or Vibrionaceae_NWS_MAG_00017__testmultiplegenomes.RAST.CDS.244

8. Adenosine aminohydrolase, EC 3.5.4.4
   H2O + H+ + Adenosine → Ammonium + Inosine  (cytosol)
   Genes: Vibrionaceae_NWS_MAG_00017__testmultiplegenomes.RAST.CDS.3293

9. ATP inosine 5 phosphotransferase, EC 2.7.1.73
   ATP + Inosine → H+ + ADP + IMP  (cytosol)
   Genes: Vibrionaceae_NWS_MAG_00017__testmultiplegenomes.RAST.CDS.528 or Vibrionaceae_NWS_MAG_00017__testmultiplegenomes.RAST.CDS.3143 or Vibrionaceae_NWS_MAG_00017__testmultiplegenomes.RAST.CDS.3015

10. Inosine 5 monophosphate phosphohydrolase, EC 3.1.3.5, 3.1.3.99
   H2O + IMP → Phosphate + Inosine  (cytosol)
   Genes: Vibrionaceae_NWS_MAG_00017__testmultiplegenomes.RAST.CDS.1731 or Vibrionaceae_NWS_MAG_00017__testmultiplegenomes.RAST.CDS.244 or (Vibrionaceae_NWS_MAG_00017__testmultiplegenomes.RAST.CDS.2879 or Vibrionaceae_NWS_MAG_00017__testmultiplegenomes.RAST.CDS.2032 or Vibrionaceae_NWS_MAG_00017__testmultiplegenomes.RAST.CDS.1731)

11. inosine phosphate alpha D ribosyltransferase, EC 2.4.2.1, 2.4.2.15
   Phosphate + Inosine ⇌ Hypoxanthine + Alpha-D-Ribose 1-phosphate  (cytosol)
   Genes: Vibrionaceae_NWS_MAG_00017__testmultiplegenomes.RAST.CDS.2478 or Vibrionaceae_NWS_MAG_00017__testmultiplegenomes.RAST.CDS.415 or Vibrionaceae_NWS_MAG_00017__testmultiplegenomes.RAST.CDS.634

12. IMP diphosphate phospho D ribosyltransferase, EC 2.4.2.8
   5-Phospho-alpha-D-ribose 1-diphosphate + Hypoxanthine → H+ + Diphosphate + IMP  (cytosol)
   Genes: Vibrionaceae_NWS_MAG_00017__testmultiplegenomes.RAST.CDS.2617

13. IMP 1 2 hydrolase decyclizing, EC 2.1.2.3, 3.5.4.10
   H2O + IMP ⇌ 5-Formamido-1-(5-phospho-D-ribosyl)imidazole-4-carboxamide  (cytosol)
   Genes: Vibrionaceae_NWS_MAG_00017__testmultiplegenomes.RAST.CDS.2602 or Vibrionaceae_NWS_MAG_00017__testmultiplegenomes.RAST.CDS.697

14. 10 Formyltetrahydrofolate 5 phosphoribosyl 5 amino 4 imidazolecarboxamide formyltransferase, EC 2.1.2.3
   10-Formyltetrahydrofolate + 5-Amino-1-(5-Phospho-D-ribosyl)imidazole-4-carboxamide ⇌ 5,6,7,8-Tetrahydrofolate + 5-Formamido-1-(5-phospho-D-ribosyl)imidazole-4-carboxamide  (cytosol)
   Genes: Vibrionaceae_NWS_MAG_00017__testmultiplegenomes.RAST.CDS.2602 or Vibrionaceae_NWS_MAG_00017__testmultiplegenomes.RAST.CDS.697

15. 10 Formyltetrahydrofolate 5 phosphoribosylglycinamide formyltransferase, EC 2.1.2.2
   10-Formyltetrahydrofolate + N1-(5-Phospho-D-ribosyl)glycinamide ⇌ H+ + 5,6,7,8-Tetrahydrofolate + N2-Formyl-N1-(5-phospho-D-ribosyl)glycinamide  (cytosol)
   Genes: Vibrionaceae_NWS_MAG_00017__testmultiplegenomes.RAST.CDS.2450

16. 5 Phosphoribosylformylglycinamide L glutamine amido ligase ADP forming, EC 6.3.5.3
   ATP + H2O + L-Glutamine + N2-Formyl-N1-(5-phospho-D-ribosyl)glycinamide → H+ + ADP + Phosphate + L-Glutamate + 2-(Formamido)-N1-(5-phospho-D-ribosyl)acetamidine  (cytosol)
   Genes: Vibrionaceae_NWS_MAG_00017__testmultiplegenomes.RAST.CDS.1675 and Vibrionaceae_NWS_MAG_00017__testmultiplegenomes.RAST.CDS.1675

17. 2 Formamido N1 5 phosphoribosylacetamidine cyclo ligase ADP forming, EC 6.3.3.1
   ATP + 2-(Formamido)-N1-(5-phospho-D-ribosyl)acetamidine → H+ + ADP + Phosphate + 5-amino-1-(5-phospho-D-ribosyl)imidazole  (cytosol)
   Genes: Vibrionaceae_NWS_MAG_00017__testmultiplegenomes.RAST.CDS.2449 or Vibrionaceae_NWS_MAG_00017__testmultiplegenomes.RAST.CDS.97

18. 5 amino 1 5 phospho D ribosylimidazole carbon dioxide ligase ADP forming, EC 6.3.4.18
   ATP + Bicarbonate + 5-amino-1-(5-phospho-D-ribosyl)imidazole → H+ + ADP + Phosphate + 5-phosphoribosyl-5-carboxyaminoimidazole  (cytosol)
   Genes: Vibrionaceae_NWS_MAG_00017__testmultiplegenomes.RAST.CDS.2790 or Vibrionaceae_NWS_MAG_00017__testmultiplegenomes.RAST.CDS.2683

19. 5 carboxyamino 1 5 phospho D ribosylimidazole carboxymutase, EC 5.4.99.18
   5-phosphoribosyl-5-carboxyaminoimidazole ⇌ 5-amino-1-(5-phospho-D-ribosyl)imidazole-4-carboxylate  (cytosol)
   Genes: Vibrionaceae_NWS_MAG_00017__testmultiplegenomes.RAST.CDS.2682

20. 1 5 Phosphoribosyl 5 amino 4 carboxyimidazole L aspartate ligase ADP forming, EC 6.3.2.6
   ATP + L-Aspartate + 5-amino-1-(5-phospho-D-ribosyl)imidazole-4-carboxylate → H+ + ADP + Phosphate + (S)-2-[5-Amino-1-(5-phospho-D-ribosyl)imidazole-4-carboxamido]succinate  (cytosol)
   Genes: Vibrionaceae_NWS_MAG_00017__testmultiplegenomes.RAST.CDS.1717

21. 1 5 Phosphoribosyl 5 amino 4 N succinocarboxamide imidazole AMP lyase, EC 4.3.2.2
   (S)-2-[5-Amino-1-(5-phospho-D-ribosyl)imidazole-4-carboxamido]succinate ⇌ H+ + Fumarate + 5-Amino-1-(5-Phospho-D-ribosyl)imidazole-4-carboxamide  (cytosol)
   Genes: Vibrionaceae_NWS_MAG_00017__testmultiplegenomes.RAST.CDS.2539

22. 1 5 Phosphoribosyl 5 amino 4 imidazolecarboxamide pyrophosphate phosphoribosyltransferase, EC 2.4.2.7
   H+ + Diphosphate + 5-Amino-1-(5-Phospho-D-ribosyl)imidazole-4-carboxamide ⇌ 5-Phospho-alpha-D-ribose 1-diphosphate + 5a4icamide  (cytosol)
   Genes: Vibrionaceae_NWS_MAG_00017__testmultiplegenomes.RAST.CDS.2227

23. AMP diphosphate phospho D ribosyltransferase, EC 2.4.2.7, 2.4.2.8
   5-Phospho-alpha-D-ribose 1-diphosphate + Adenine → H+ + Diphosphate + AMP  (cytosol)
   Genes: Vibrionaceae_NWS_MAG_00017__testmultiplegenomes.RAST.CDS.2227

24. 5 phosphoribosylamine diphosphate phospho alpha D ribosyltransferase glutamate amidating, EC 2.4.2.14
   H2O + L-Glutamine + 5-Phospho-alpha-D-ribose 1-diphosphate → H+ + Diphosphate + L-Glutamate + 5-Phospho-beta-D-ribosylamine  (cytosol)
   Genes: Vibrionaceae_NWS_MAG_00017__testmultiplegenomes.RAST.CDS.2496

25. 5 Phospho D ribosylamine glycine ligase ADP forming, EC 6.3.4.13
   ATP + Glycine + 5-Phospho-beta-D-ribosylamine → H+ + ADP + Phosphate + N1-(5-Phospho-D-ribosyl)glycinamide  (cytosol)
   Genes: Vibrionaceae_NWS_MAG_00017__testmultiplegenomes.RAST.CDS.2603

26. GMP diphosphate 5 phospho alpha D ribosyltransferase, EC 2.4.2.22, 2.4.2.7, 2.4.2.8
   5-Phospho-alpha-D-ribose 1-diphosphate + Guanine → H+ + Diphosphate + GMP  (cytosol)
   Genes: Vibrionaceae_NWS_MAG_00017__testmultiplegenomes.RAST.CDS.2617 or Vibrionaceae_NWS_MAG_00017__testmultiplegenomes.RAST.CDS.1615

27. ATP GMP phosphotransferase, EC 2.7.4.8
   ATP + H+ + GMP ⇌ ADP + GDP  (cytosol)
   Genes: Vibrionaceae_NWS_MAG_00017__testmultiplegenomes.RAST.CDS.1447

28. Guanosine 5 monophosphate phosphohydrolase, EC 3.1.3.5
   H2O + GMP → Phosphate + Guanosine  (cytosol)
   Genes: Vibrionaceae_NWS_MAG_00017__testmultiplegenomes.RAST.CDS.1731 or Vibrionaceae_NWS_MAG_00017__testmultiplegenomes.RAST.CDS.244 or (Vibrionaceae_NWS_MAG_00017__testmultiplegenomes.RAST.CDS.2879 or Vibrionaceae_NWS_MAG_00017__testmultiplegenomes.RAST.CDS.2032 or Vibrionaceae_NWS_MAG_00017__testmultiplegenomes.RAST.CDS.1731)

29. ATP guanosine 5 phosphotransferase, EC 2.7.1.73
   ATP + Guanosine → H+ + ADP + GMP  (cytosol)
   Genes: Vibrionaceae_NWS_MAG_00017__testmultiplegenomes.RAST.CDS.528 or Vibrionaceae_NWS_MAG_00017__testmultiplegenomes.RAST.CDS.3143 or Vibrionaceae_NWS_MAG_00017__testmultiplegenomes.RAST.CDS.3015

30. guanosine phosphate alpha D ribosyltransferase, EC 2.4.2.1, 2.4.2.15
   Phosphate + Guanosine ⇌ Guanine + Alpha-D-Ribose 1-phosphate  (cytosol)
   Genes: Vibrionaceae_NWS_MAG_00017__testmultiplegenomes.RAST.CDS.415 or Vibrionaceae_NWS_MAG_00017__testmultiplegenomes.RAST.CDS.2478 or Vibrionaceae_NWS_MAG_00017__testmultiplegenomes.RAST.CDS.634

31. Deoxyguanosine orthophosphate ribosyltransferase, EC 2.4.2.1, 2.4.2.4
   Phosphate + Deoxyguanosine ⇌ Guanine + 2-Deoxy-D-ribose 1-phosphate  (cytosol)
   Genes: Vibrionaceae_NWS_MAG_00017__testmultiplegenomes.RAST.CDS.634 or Vibrionaceae_NWS_MAG_00017__testmultiplegenomes.RAST.CDS.2478 or Vibrionaceae_NWS_MAG_00017__testmultiplegenomes.RAST.CDS.415

32. Deoxyadenosine orthophosphate ribosyltransferase, EC 2.4.2.1
   Phosphate + Deoxyadenosine ⇌ Adenine + 2-Deoxy-D-ribose 1-phosphate  (cytosol)
   Genes: Vibrionaceae_NWS_MAG_00017__testmultiplegenomes.RAST.CDS.634 or Vibrionaceae_NWS_MAG_00017__testmultiplegenomes.RAST.CDS.2478 or Vibrionaceae_NWS_MAG_00017__testmultiplegenomes.RAST.CDS.415

33. Deoxyinosine orthophosphate ribosyltransferase, EC 2.4.2.1, 2.4.2.4
   Phosphate + Deoxyinosine ⇌ Hypoxanthine + 2-Deoxy-D-ribose 1-phosphate  (cytosol)
   Genes: Vibrionaceae_NWS_MAG_00017__testmultiplegenomes.RAST.CDS.415 or Vibrionaceae_NWS_MAG_00017__testmultiplegenomes.RAST.CDS.2478 or Vibrionaceae_NWS_MAG_00017__testmultiplegenomes.RAST.CDS.634

34. Adenosine phosphate alpha D ribosyltransferase, EC 2.4.2.1
   Phosphate + Adenosine ⇌ Adenine + Alpha-D-Ribose 1-phosphate  (cytosol)
   Genes: Vibrionaceae_NWS_MAG_00017__testmultiplegenomes.RAST.CDS.634 or Vibrionaceae_NWS_MAG_00017__testmultiplegenomes.RAST.CDS.2478 or Vibrionaceae_NWS_MAG_00017__testmultiplegenomes.RAST.CDS.415

35. Xanthosine orthophosphate ribosyltransferase, EC 2.4.2.-, 2.4.2.1
   Phosphate + Xanthosine ⇌ Alpha-D-Ribose 1-phosphate + Xanthine  (cytosol)
   Genes: Vibrionaceae_NWS_MAG_00017__testmultiplegenomes.RAST.CDS.634 or Vibrionaceae_NWS_MAG_00017__testmultiplegenomes.RAST.CDS.415 or Vibrionaceae_NWS_MAG_00017__testmultiplegenomes.RAST.CDS.2478

36. XMP pyrophosphate phosphoribosyltransferase, EC 2.4.2.22, 2.4.2.8
   5-Phospho-alpha-D-ribose 1-diphosphate + Xanthine → H+ + Diphosphate + Xanthosine 5'-phosphate  (cytosol)
   Genes: Vibrionaceae_NWS_MAG_00017__testmultiplegenomes.RAST.CDS.1615

37. IMP NAD plus oxidoreductase, EC 1.1.1.205
   H2O + NAD+ + IMP ⇌ H+ + NADH + Xanthosine 5'-phosphate  (cytosol)
   Genes: Vibrionaceae_NWS_MAG_00017__testmultiplegenomes.RAST.CDS.594 or Vibrionaceae_NWS_MAG_00017__testmultiplegenomes.RAST.CDS.593 or Vibrionaceae_NWS_MAG_00017__testmultiplegenomes.RAST.CDS.2001

38. Xanthosine 5 phosphate L glutamine amido ligase AMP forming, EC 6.3.5.2
   ATP + H2O + L-Glutamine + Xanthosine 5'-phosphate → 3 H+ + Diphosphate + AMP + L-Glutamate + GMP  (cytosol)
   Genes: (Vibrionaceae_NWS_MAG_00017__testmultiplegenomes.RAST.CDS.592 or Vibrionaceae_NWS_MAG_00017__testmultiplegenomes.RAST.CDS.624) or (Vibrionaceae_NWS_MAG_00017__testmultiplegenomes.RAST.CDS.624 or Vibrionaceae_NWS_MAG_00017__testmultiplegenomes.RAST.CDS.592)

39. Xanthosine 5 phosphate phosphohydrolase, EC 3.1.3.5
   H2O + Xanthosine 5'-phosphate → Phosphate + Xanthosine  (cytosol)
   Genes: Vibrionaceae_NWS_MAG_00017__testmultiplegenomes.RAST.CDS.1731 or Vibrionaceae_NWS_MAG_00017__testmultiplegenomes.RAST.CDS.244 or (Vibrionaceae_NWS_MAG_00017__testmultiplegenomes.RAST.CDS.2879 or Vibrionaceae_NWS_MAG_00017__testmultiplegenomes.RAST.CDS.2032 or Vibrionaceae_NWS_MAG_00017__testmultiplegenomes.RAST.CDS.1731)

40. N6 1 2 dicarboxyethylAMP AMP lyase fumarate forming, EC 4.3.2.2
   N6-(1,2-Dicarboxyethyl)-AMP ⇌ AMP + Fumarate  (cytosol)
   Genes: Vibrionaceae_NWS_MAG_00017__testmultiplegenomes.RAST.CDS.2539 or Vibrionaceae_NWS_MAG_00017__testmultiplegenomes.RAST.CDS.2539

41. IMP L aspartate ligase GDP forming, EC 6.3.4.4
   GTP + L-Aspartate + IMP → 2 H+ + Phosphate + GDP + N6-(1,2-Dicarboxyethyl)-AMP  (cytosol)
   Genes: Vibrionaceae_NWS_MAG_00017__testmultiplegenomes.RAST.CDS.3288

42. ATP GDP phosphotransferase, EC 2.7.4.6
   ATP + GDP ⇌ ADP + GTP  (cytosol)
   Genes: Vibrionaceae_NWS_MAG_00017__testmultiplegenomes.RAST.CDS.1151

43. GTP phosphohydrolase, EC 3.6.1.15, 3.6.1.5, 3.6.5.1
   H2O + GTP → H+ + Phosphate + GDP  (cytosol)
   Genes: Vibrionaceae_NWS_MAG_00017__testmultiplegenomes.RAST.CDS.1332

44. GTP diphosphohydrolase diphosphate forming, EC 3.6.1.19, 3.6.1.8
   H2O + GTP → 2 H+ + Diphosphate + GMP  (cytosol)
   Genes: Vibrionaceae_NWS_MAG_00017__testmultiplegenomes.RAST.CDS.1873

45. ATP GTP 3 diphosphotransferase, EC 2.7.6.5
   ATP + GTP → 2 H+ + AMP + Guanosine 3'-diphosphate 5'-triphosphate  (cytosol)
   Genes: Vibrionaceae_NWS_MAG_00017__testmultiplegenomes.RAST.CDS.1874 or Vibrionaceae_NWS_MAG_00017__testmultiplegenomes.RAST.CDS.1449

46. guanosine 3 diphosphate 5 triphosphate 5 phosphohydrolase, EC 3.6.1.11, 3.6.1.40
   H2O + Guanosine 3'-diphosphate 5'-triphosphate → H+ + Phosphate + Guanosine 3',5'-bis(diphosphate)  (cytosol)
   Genes: Vibrionaceae_NWS_MAG_00017__testmultiplegenomes.RAST.CDS.2032

47. guanosine 3 5 bisdiphosphate 3 diphosphohydrolase, EC 3.1.7.2
   H2O + Guanosine 3',5'-bis(diphosphate) → Diphosphate + GDP  (cytosol)
   Genes: Vibrionaceae_NWS_MAG_00017__testmultiplegenomes.RAST.CDS.1449

48. GTP pyruvate 2 O phosphotransferase, EC 2.7.1.40
   Pyruvate + GTP → H+ + Phosphoenolpyruvate + GDP  (cytosol)
   Genes: Vibrionaceae_NWS_MAG_00017__testmultiplegenomes.RAST.CDS.1587

49. dATP pyruvate 2 O phosphotransferase, EC 2.7.1.40
   Pyruvate + DATP ⇌ H+ + Phosphoenolpyruvate + DADP  (cytosol)
   Genes: Vibrionaceae_NWS_MAG_00017__testmultiplegenomes.RAST.CDS.1587

50. ATP dADP phosphotransferase, EC 2.7.4.6
   ATP + DADP ⇌ ADP + DATP  (cytosol)
   Genes: Vibrionaceae_NWS_MAG_00017__testmultiplegenomes.RAST.CDS.1151

51. ATP dAMP phosphotransferase, EC 2.7.4.11, 2.7.4.3
   ATP + H+ + DAMP ⇌ ADP + DADP  (cytosol)
   Genes: Vibrionaceae_NWS_MAG_00017__testmultiplegenomes.RAST.CDS.3145

52. dGTP pyruvate 2 O phosphotransferase, EC 2.7.1.40
   Pyruvate + DGTP ⇌ H+ + Phosphoenolpyruvate + DGDP  (cytosol)
   Genes: Vibrionaceae_NWS_MAG_00017__testmultiplegenomes.RAST.CDS.1587

53. ATP dGDP phosphotransferase, EC 2.7.4.6
   ATP + DGDP ⇌ ADP + DGTP  (cytosol)
   Genes: Vibrionaceae_NWS_MAG_00017__testmultiplegenomes.RAST.CDS.1151

54. 2 Deoxyguanosine 5 triphosphate diphosphohydrolase, EC 3.6.1.-, 3.6.1.19
   H2O + DGTP → 2 H+ + Diphosphate + DGMP  (cytosol)
   Genes: Vibrionaceae_NWS_MAG_00017__testmultiplegenomes.RAST.CDS.1873

55. 2 Deoxyguanosine 5 monophosphate phosphohydrolase, EC 3.1.3.5
   H2O + DGMP → Phosphate + Deoxyguanosine  (cytosol)
   Genes: (Vibrionaceae_NWS_MAG_00017__testmultiplegenomes.RAST.CDS.2032 or Vibrionaceae_NWS_MAG_00017__testmultiplegenomes.RAST.CDS.1731 or Vibrionaceae_NWS_MAG_00017__testmultiplegenomes.RAST.CDS.2879) or Vibrionaceae_NWS_MAG_00017__testmultiplegenomes.RAST.CDS.1731 or Vibrionaceae_NWS_MAG_00017__testmultiplegenomes.RAST.CDS.244

56. dGTP triphosphohydrolase, EC 3.1.5.1
   H2O + DGTP ⇌ Inorganic triphosphate + Deoxyguanosine  (cytosol)
   Genes: Vibrionaceae_NWS_MAG_00017__testmultiplegenomes.RAST.CDS.268

57. ATP dGMP phosphotransferase, EC 2.7.4.12, 2.7.4.8
   ATP + H+ + DGMP ⇌ ADP + DGDP  (cytosol)
   Genes: Vibrionaceae_NWS_MAG_00017__testmultiplegenomes.RAST.CDS.1447

58. ATP sulfate adenylyltransferase, EC 2.7.7.4
   ATP + Sulfate ⇌ Diphosphate + Adenosine 5'-phosphosulfate  (cytosol)
   Genes: (Vibrionaceae_NWS_MAG_00017__testmultiplegenomes.RAST.CDS.2253 or Vibrionaceae_NWS_MAG_00017__testmultiplegenomes.RAST.CDS.450) or Vibrionaceae_NWS_MAG_00017__testmultiplegenomes.RAST.CDS.2252

59. ATP adenylylsulfate 3 phosphotransferase, EC 2.7.1.25
   ATP + Adenosine 5'-phosphosulfate → H+ + ADP + 3'-Phosphoadenylyl sulfate  (cytosol)
   Genes: Vibrionaceae_NWS_MAG_00017__testmultiplegenomes.RAST.CDS.2250

60. ATP IDP phosphotransferase, EC 2.7.4.6
   ATP + IDP ⇌ ADP + ITP  (cytosol)
   Genes: Vibrionaceae_NWS_MAG_00017__testmultiplegenomes.RAST.CDS.1151

61. Inosine 5 triphosphate pyrophosphohydrolase, EC 3.6.1.-, 3.6.1.19, 3.6.1.8
   H2O + ITP → 2 H+ + Diphosphate + IMP  (cytosol)
   Genes: Vibrionaceae_NWS_MAG_00017__testmultiplegenomes.RAST.CDS.3056

62. ADP ribose ribophosphohydrolase, EC 3.6.1.-, 3.6.1.13, 3.6.1.21
   H2O + ADPribose → 2 H+ + AMP + Alpha-D-Ribose 5-phosphate  (cytosol)
   Genes: Vibrionaceae_NWS_MAG_00017__testmultiplegenomes.RAST.CDS.1681

63. 2 Deoxyadenosine 5 monophosphate phosphohydrolase, EC 3.1.3.5
   H2O + DAMP → Phosphate + Deoxyadenosine  (cytosol)
   Genes: Vibrionaceae_NWS_MAG_00017__testmultiplegenomes.RAST.CDS.244 or Vibrionaceae_NWS_MAG_00017__testmultiplegenomes.RAST.CDS.1731 or (Vibrionaceae_NWS_MAG_00017__testmultiplegenomes.RAST.CDS.1731 or Vibrionaceae_NWS_MAG_00017__testmultiplegenomes.RAST.CDS.2032 or Vibrionaceae_NWS_MAG_00017__testmultiplegenomes.RAST.CDS.2879)

64. Deoxyadenosine aminohydrolase, EC 3.5.4.4
   H2O + H+ + Deoxyadenosine → Ammonium + Deoxyinosine  (cytosol)
   Genes: Vibrionaceae_NWS_MAG_00017__testmultiplegenomes.RAST.CDS.3293

65. XTP pyrophosphohydrolase, EC 3.6.1.-, 3.6.1.19, 3.6.1.66
   H2O + XTP → 2 H+ + Diphosphate + Xanthosine 5'-phosphate  (cytosol)
   Genes: Vibrionaceae_NWS_MAG_00017__testmultiplegenomes.RAST.CDS.3056

66. ATP dIDP phosphotransferase, EC 2.7.4.6
   ATP + DIDP; 2'-deoxyinosine-5'-diphosphate(3-) ⇌ ADP + DITP(4-)  (cytosol)
   Genes: Vibrionaceae_NWS_MAG_00017__testmultiplegenomes.RAST.CDS.1151

67. 2 Deoxyinosine 5 triphosphate pyrophosphohydrolase, EC 3.6.1.-, 3.6.1.19
   H2O + DITP(4-) → 2 H+ + Diphosphate + DIMP C10H12N4O7P  (cytosol)
   Genes: Vibrionaceae_NWS_MAG_00017__testmultiplegenomes.RAST.CDS.3056

68. 2 3 Cyclic AMP 3 nucleotidohydrolase, EC 3.1.4.16
   H2O + 2',3'-Cyclic AMP → H+ + 3 AMP  (cytosol)
   Genes: Vibrionaceae_NWS_MAG_00017__testmultiplegenomes.RAST.CDS.1562

69. 2 3 Cyclic GMP 3 nucleotidohydrolase, EC 3.1.4.16
   H2O + 2',3'-Cyclic GMP → H+ + Guanosine 3 phosphate  (cytosol)
   Genes: Vibrionaceae_NWS_MAG_00017__testmultiplegenomes.RAST.CDS.1562

70. R06605
   5hxudidzcba → CO2 + alltn_R  (cytosol)
   Genes: unknown gene

71. 2 Deoxyadenosine 5 diphosphate oxidized thioredoxin 2 oxidoreductase, EC 1.17.4.1
   ADP + Reduced thioredoxin → H2O + DADP + Oxidized thioredoxin  (cytosol)
   Genes: (Vibrionaceae_NWS_MAG_00017__testmultiplegenomes.RAST.CDS.2746 or Vibrionaceae_NWS_MAG_00017__testmultiplegenomes.RAST.CDS.3209) or Vibrionaceae_NWS_MAG_00017__testmultiplegenomes.RAST.CDS.2744

72. 2 Deoxyadenosine 5 triphosphate oxydized thioredoxin 2 oxidoreductase, EC 1.17.4.2
   ATP + Reduced thioredoxin → H2O + DATP + Oxidized thioredoxin  (cytosol)
   Genes: Vibrionaceae_NWS_MAG_00017__testmultiplegenomes.RAST.CDS.1235

73. 2 Deoxyguanosine 5 diphosphate oxidized thioredoxin 2 oxidoreductase, EC 1.17.4.1
   GDP + Reduced thioredoxin → H2O + DGDP + Oxidized thioredoxin  (cytosol)
   Genes: Vibrionaceae_NWS_MAG_00017__testmultiplegenomes.RAST.CDS.2034 or (Vibrionaceae_NWS_MAG_00017__testmultiplegenomes.RAST.CDS.3209 or Vibrionaceae_NWS_MAG_00017__testmultiplegenomes.RAST.CDS.2746) or Vibrionaceae_NWS_MAG_00017__testmultiplegenomes.RAST.CDS.2744

74. 2 Deoxyguanosine 5 triphosphate oxydized thioredoxin 2 oxidoreductase, EC 1.17.4.2
   GTP + Reduced thioredoxin → H2O + DGTP + Oxidized thioredoxin  (cytosol)
   Genes: Vibrionaceae_NWS_MAG_00017__testmultiplegenomes.RAST.CDS.1235

Genes: Vibrionaceae_NWS_MAG_00017__testmultiplegenomes.RAST.CDS.1873, Vibrionaceae_NWS_MAG_00017__testmultiplegenomes.RAST.CDS.3092, Vibrionaceae_NWS_MAG_00017__testmultiplegenomes.RAST.CDS.1189, Vibrionaceae_NWS_MAG_00017__testmultiplegenomes.RAST.CDS.767, Vibrionaceae_NWS_MAG_00017__testmultiplegenomes.RAST.CDS.3145, Vibrionaceae_NWS_MAG_00017__testmultiplegenomes.RAST.CDS.338, Vibrionaceae_NWS_MAG_00017__testmultiplegenomes.RAST.CDS.339, Vibrionaceae_NWS_MAG_00017__testmultiplegenomes.RAST.CDS.2599, Vibrionaceae_NWS_MAG_00017__testmultiplegenomes.RAST.CDS.2598, Vibrionaceae_NWS_MAG_00017__testmultiplegenomes.RAST.CDS.1813, Vibrionaceae_NWS_MAG_00017__testmultiplegenomes.RAST.CDS.1814, Vibrionaceae_NWS_MAG_00017__testmultiplegenomes.RAST.CDS.337, Vibrionaceae_NWS_MAG_00017__testmultiplegenomes.RAST.CDS.1812, Vibrionaceae_NWS_MAG_00017__testmultiplegenomes.RAST.CDS.1731, Vibrionaceae_NWS_MAG_00017__testmultiplegenomes.RAST.CDS.244, Vibrionaceae_NWS_MAG_00017__testmultiplegenomes.RAST.CDS.2227, Vibrionaceae_NWS_MAG_00017__testmultiplegenomes.RAST.CDS.1683, Vibrionaceae_NWS_MAG_00017__testmultiplegenomes.RAST.CDS.1151, Vibrionaceae_NWS_MAG_00017__testmultiplegenomes.RAST.CDS.1447, Vibrionaceae_NWS_MAG_00017__testmultiplegenomes.RAST.CDS.1332, Vibrionaceae_NWS_MAG_00017__testmultiplegenomes.RAST.CDS.1449, Vibrionaceae_NWS_MAG_00017__testmultiplegenomes.RAST.CDS.1874, Vibrionaceae_NWS_MAG_00017__testmultiplegenomes.RAST.CDS.1587, Vibrionaceae_NWS_MAG_00017__testmultiplegenomes.RAST.CDS.2250, Vibrionaceae_NWS_MAG_00017__testmultiplegenomes.RAST.CDS.2253, Vibrionaceae_NWS_MAG_00017__testmultiplegenomes.RAST.CDS.450, Vibrionaceae_NWS_MAG_00017__testmultiplegenomes.RAST.CDS.2252, Vibrionaceae_NWS_MAG_00017__testmultiplegenomes.RAST.CDS.3056, Vibrionaceae_NWS_MAG_00017__testmultiplegenomes.RAST.CDS.1681, Vibrionaceae_NWS_MAG_00017__testmultiplegenomes.RAST.CDS.2496, Vibrionaceae_NWS_MAG_00017__testmultiplegenomes.RAST.CDS.2539, Vibrionaceae_NWS_MAG_00017__testmultiplegenomes.RAST.CDS.2879, Vibrionaceae_NWS_MAG_00017__testmultiplegenomes.RAST.CDS.2032, Vibrionaceae_NWS_MAG_00017__testmultiplegenomes.RAST.CDS.2602, Vibrionaceae_NWS_MAG_00017__testmultiplegenomes.RAST.CDS.697, Vibrionaceae_NWS_MAG_00017__testmultiplegenomes.RAST.CDS.594, Vibrionaceae_NWS_MAG_00017__testmultiplegenomes.RAST.CDS.593, Vibrionaceae_NWS_MAG_00017__testmultiplegenomes.RAST.CDS.2001, Vibrionaceae_NWS_MAG_00017__testmultiplegenomes.RAST.CDS.528, Vibrionaceae_NWS_MAG_00017__testmultiplegenomes.RAST.CDS.3143, Vibrionaceae_NWS_MAG_00017__testmultiplegenomes.RAST.CDS.3015, Vibrionaceae_NWS_MAG_00017__testmultiplegenomes.RAST.CDS.2617, Vibrionaceae_NWS_MAG_00017__testmultiplegenomes.RAST.CDS.3288, Vibrionaceae_NWS_MAG_00017__testmultiplegenomes.RAST.CDS.1615, Vibrionaceae_NWS_MAG_00017__testmultiplegenomes.RAST.CDS.592, Vibrionaceae_NWS_MAG_00017__testmultiplegenomes.RAST.CDS.624, Vibrionaceae_NWS_MAG_00017__testmultiplegenomes.RAST.CDS.3293, Vibrionaceae_NWS_MAG_00017__testmultiplegenomes.RAST.CDS.634, Vibrionaceae_NWS_MAG_00017__testmultiplegenomes.RAST.CDS.2478, Vibrionaceae_NWS_MAG_00017__testmultiplegenomes.RAST.CDS.415, Vibrionaceae_NWS_MAG_00017__testmultiplegenomes.RAST.CDS.268, Vibrionaceae_NWS_MAG_00017__testmultiplegenomes.RAST.CDS.1562, Vibrionaceae_NWS_MAG_00017__testmultiplegenomes.RAST.CDS.2603, Vibrionaceae_NWS_MAG_00017__testmultiplegenomes.RAST.CDS.2449, Vibrionaceae_NWS_MAG_00017__testmultiplegenomes.RAST.CDS.97, Vibrionaceae_NWS_MAG_00017__testmultiplegenomes.RAST.CDS.2450, Vibrionaceae_NWS_MAG_00017__testmultiplegenomes.RAST.CDS.1675, Vibrionaceae_NWS_MAG_00017__testmultiplegenomes.RAST.CDS.1717, Vibrionaceae_NWS_MAG_00017__testmultiplegenomes.RAST.CDS.2790, Vibrionaceae_NWS_MAG_00017__testmultiplegenomes.RAST.CDS.2683, Vibrionaceae_NWS_MAG_00017__testmultiplegenomes.RAST.CDS.2682, Vibrionaceae_NWS_MAG_00017__testmultiplegenomes.RAST.CDS.2746, Vibrionaceae_NWS_MAG_00017__testmultiplegenomes.RAST.CDS.3209, Vibrionaceae_NWS_MAG_00017__testmultiplegenomes.RAST.CDS.2744, Vibrionaceae_NWS_MAG_00017__testmultiplegenomes.RAST.CDS.1235, Vibrionaceae_NWS_MAG_00017__testmultiplegenomes.RAST.CDS.2034